One subsystem of 1217716.3 (emmamglass/ProbioticsAndWomensHealth), a genome-scale metabolic model of Acinetobacter ursingii NIPH 706: 16 reactions and 16 genes.
The model file names no subsystems; reactions are grouped by the subsystem or pathway that their identifiers have in BiGG, VMH, KEGG or MetaCyc, so a group may be only a fragment of its pathway.
Gene identifiers with a prefix, such as rha:RHA1_ro06665, appear to be sequence matches in KEGG and can belong to other species.

1. Aminodeoxychorismate Synthase, EC 2.6.1.85
   L-Glutamine + Chorismate ⇌ ADC + L-Glutamate  (cytosol)
   Genes: rha:RHA1_ro06665 or aug:URS_0222

2. 7,8-dihydrofolate synthetase, EC 6.3.2.12, 6.3.2.17
   Dihydropteroate + ATP + L-Glutamate → ADP + Phosphate + H+ + Dihydrofolate  (cytosol)
   Genes: aug:URS_1604

3. Aminodeoxychorismate Lyase, EC 4.1.3.38
   ADC → ABEE + Pyruvate + H+  (cytosol)
   Genes: aug:URS_2278

4. (2-amino-4-hydroxy-7,8-dihydropteridin-6-yl)methyl-diphosphate:4-aminobenzoate 2-amino-4-hydroxydihydropteridine-6-methenyltransferase, EC 2.5.1.15
   ABEE + 2-Amino-4-hydroxy-6-hydroxymethyl-7-8-dihydropteridinediphosphate → PPi + Dihydropteroate  (cytosol)
   Genes: aug:URS_2135

5. 2-Amino-4-hydroxy-6-hydroxymethyl-7,8-dihydropteridine:4-, EC 2.5.1.15
   ABEE + 6-hydroxymethyl dihydropterin ⇌ H2O + Dihydropteroate  (cytosol)
   Genes: aug:URS_2135

6. Molybdenum Cofactor Biosynthesis Protein 1, EC 4.1.99.18
   H2O + GTP → 8-amino-2,12,12-trihydroxy-4,4a,5a,6,9,10,11,11a,12,12a-decahydro-[1,3,2]dioxaphosphinino[4',5':5,6]pyrano[3,2-g]pteridine 2-oxide + PPi + H+  (cytosol)
   Genes: aug:URS_2827

7. Gtp 8,9-Hydrolase, EC 3.5.4.16
   H2O + GTP → Formamidopyrimidine nucleoside triphosphate + H+  (cytosol)
   Genes: aug:URS_2255 or tam:Theam_0231

8. Formamidopyrimidine Nucleoside Triphosphate Amidohydrolase, EC 3.5.4.16
   H2O + Formamidopyrimidine nucleoside triphosphate ⇌ 2,5-Diaminopyrimidine nucleoside triphosphate + Formate + H+  (cytosol)
   Genes: aug:URS_2255 or tam:Theam_0231

9. 2,5-Diaminopyrimidine Nucleoside Triphosphate Mutase, EC 3.5.4.16
   2,5-Diaminopyrimidine nucleoside triphosphate ⇌ 2,5-Diamino-6-(5'-triphosphoryl-3',4'-trihydroxy-2'-oxopentyl)- amino-4-oxopyrimidine  (cytosol)
   Genes: aug:URS_2255 or tam:Theam_0231

10. 2-Amino-4-Hydroxy-6-(Erythro-1,2,3-Trihydroxypropyl) Dihydropteridine Triphosphate Hydrolase, EC 3.5.4.16
   2,5-Diamino-6-(5'-triphosphoryl-3',4'-trihydroxy-2'-oxopentyl)- amino-4-oxopyrimidine → H2O + 7,8-Dihydroneopterin 3'-triphosphate  (cytosol)
   Genes: aug:URS_2255 or tam:Theam_0231

11. 2-Amino-4-Hydroxy-6-(Erythro-1,2,3-Trihydroxypropyl) Dihydropteridine Triphosphate Lyase, EC 4.2.3.12
   7,8-Dihydroneopterin 3'-triphosphate ⇌ Triphosphate + 6-Pyruvoyltetrahydropterin  (cytosol)
   Genes: aug:URS_2473

12. 7,8-Dihydroneopterin 3'-Triphosphate Acetaldehyde-Lyase (6-Carboxy-5,6,7,8-Tetrahydropterin And Triphosphate-Forming), EC 4.1.2.50
   H2O + 7,8-Dihydroneopterin 3'-triphosphate ⇌ 2-amino-4-oxo-3,4,5,6,7,8-hexahydropteridine-6-carboxylate + H+ + Acetaldehyde + Triphosphate  (cytosol)
   Genes: aug:URS_2473

13. 2-Amino-4-Hydroxy-6-(Erythro-1,2,3-Trihydroxypropyl) Dihydropteridine Triphosphate Phosphohydrolase (Alkaline Optimum), EC 3.1.3.1
   3 H2O + 7,8-Dihydroneopterin 3'-triphosphate → Dihydroneopterin + 3 Phosphate + 2 H+  (cytosol)
   Genes: ano:RR32_18415 or aug:URS_3432 or llm:llmg_1854

14. Dihydroneopterin Aldolase, EC 4.1.2.25
   Dihydroneopterin ⇌ Glycolaldehyde + 6-hydroxymethyl dihydropterin  (cytosol)
   Genes: aug:URS_2926

15. 2-amino-4-hydroxy-6-hydroxymethyldihydropteridine diphosphokinase, EC 2.7.6.3
   6-hydroxymethyl dihydropterin + ATP ⇌ 2-Amino-4-hydroxy-6-hydroxymethyl-7-8-dihydropteridinediphosphate + AMP + 2 H+  (cytosol)
   Genes: aug:URS_0277 or asol:BEN76_02590

16. 7-carboxy-7-carbaguanine:ammonia ligase (ADP-forming), EC 6.3.4.20
   2-amino-4-oxo-4,7-dihydro-3H-pyrrolo[2,3-d]pyrimidine-5-carboxylate + ATP + NH3 → 7-Cyano-7-deazaguanine + H2O + ADP + Phosphate + H+  (cytosol)
   Genes: aug:URS_2373

Genes: rha:RHA1_ro06665, aug:URS_0222, aug:URS_2473, aug:URS_2827, ano:RR32_18415, aug:URS_3432, llm:llmg_1854, aug:URS_1604, aug:URS_2255, tam:Theam_0231, aug:URS_0277, asol:BEN76_02590, aug:URS_2278, aug:URS_2135, aug:URS_2373, aug:URS_2926

Subsystem: Folate biosynthesis